One subsystem of Path2Models BMID000000141407, a genome-scale metabolic model of Nitrosomonas europaea (strain ATCC 19718 / NBRC 14298): 2 reactions and 2 genes.
The model assigns no subsystems; reactions are grouped by the KEGG pathway of their KEGG reaction, so a group may be only a fragment of its pathway. Arrows are two-way because the pipeline did not curate directions.

reaction | equation | compartment | EC | gene rule | PMID
cyclohexanol:NAD+ oxidoreductase | H(+) + NADH(2-) + cyclohexanone <=> cyclohexanol + NAD(+) | intracellular | 1.1.1.1, 1.1.1.163, 1.1.1.243, 1.1.1.245, 1.1.1.90 | NE0742 | -
(S)-3-hydroxyacyl-CoA:NAD+ oxidoreductase | H(+) + NADH(2-) + 3-oxoadipyl-CoA(5-) <=> 3-hydroxyadipyl-CoA + NAD(+) | intracellular | 1.1.1.157, 1.1.1.35 | MetaCyc_GJNO_1559_MONOMER | -

Subsystem: Caprolactam degradation